Cardiolipin Biosynthesis CL(16:0/16:1(11Z)/16:1(9Z)/24:0) (PW012487)

Organism: Saccharomyces cerevisiae S288C
Source: YMDB

Reactions of these enzymes among the pathway's metabolites:
1. PA(16:0/16:1(11Z)) + Hydrogen Ion + Cytidine triphosphate => Pyrophosphate + CDP-DG(16:0/16:1(11Z)); enzyme: Phosphatidate cytidylyltransferase (CDS1), Phosphatidate cytidylyltransferase, mitochondrial (TAM41)
2. CDP-DG(16:0/16:1(11Z)) + Glycerol 3-phosphate => PGP(16:0/16:1(11Z)) + Hydrogen Ion + Cytidine monophosphate; enzyme: CDP-diacylglycerol--glycerol-3-phosphate 3-phosphatidyltransferase (PGS1)
3. PGP(16:0/16:1(11Z)) + Water => Phosphate + PG(16:0/16:1(11Z)); enzyme: Phosphatidylglycerophosphatase GEP4, mitochondrial (GEP4)
4. PG(16:0/16:1(11Z)) + CDP-DG(16:1(9Z)/24:0) => Cytidine monophosphate + Hydrogen Ion + CL(16:0/16:1(11Z)/16:1(9Z)/24:0); enzyme: Cardiolipin synthase (CRD1)
5. CL(16:0/16:1(11Z)/16:1(9Z)/24:0) => 1-MLCL(0:0/16:0/16:0/16:0); enzyme: Cld1p (N1P9W4)
6. 2-MLCL(16:0/16:0/16:0/0:0) => CL(16:0/16:1(11Z)/16:1(9Z)/24:0); enzyme: Taz1p (N1NWI7)

Proteins:
Probable 1-acyl-sn-glycerol-3-phosphate acyltransferase (SLC1, YDL052C, P33333); Glycerol-3-phosphate O-acyltransferase 1 (GPT1, YBL011W, P32784); Glycerol-3-phosphate O-acyltransferase 2 (GPT2, YKR067W, P36148); Lysophospholipid acyltransferase (ALE1, YOR175C, Q08548); CDP-diacylglycerol--glycerol-3-phosphate 3-phosphatidyltransferase (PGS1, YCL004W, P25578); Phosphatidate cytidylyltransferase (CDS1, YBR029C, P38221); Cardiolipin synthase (CRD1, YDL142C, Q07560); Lipase 5 (TGL5, YOR081C, Q12043); Lipase 4 (TGL4, YKR089C, P36165); Phosphatidylglycerophosphatase GEP4, mitochondrial (GEP4, YHR100C, P38812); Taz1p (N1NWI7); Cld1p (N1P9W4); Mitochondrial distribution and morphology protein 35 (MDM35, YKL053C-A, O60200); Mitochondrial distribution and morphology protein 10 (MDM10, YAL010C, P18409); Maintenance of mitochondrial morphology protein 1 (MMM1, YLL006W, P41800); Mitochondrial distribution and morphology protein 34 (MDM34, YGL219C, P53083); Phosphatidate cytidylyltransferase, mitochondrial (TAM41, YGR046W, P53230); Protein UPS1, mitochondrial (UPS1, YLR193C, Q05776); Lysophosphatidic acid:oleoyl-CoA acyltransferase 1 (LOA1, YPR139C, Q06508); Mitochondrial distribution and morphology protein 12 (MDM12, YOL009C, Q92328)

Metabolites:
Coenzyme A; Glycerol 3-phosphate; Pyrophosphate; LPA(16:0/0:0); Cytidine triphosphate; Palmityl-CoA; Dihydroxyacetone phosphate; Cytidine monophosphate; NADPH; NADP; hexadec-2-enoyl-CoA; palmitoyl-CoA; hydron; water; phosphate; PA(16:0/16:1(9Z)); CL(16:0/16:1(11Z)/16:1(9Z)/24:0); 1-MLCL(0:0/16:0/16:0/16:0); 2-MLCL(16:0/16:0/16:0/0:0); CDP-DG(16:0/16:1(11Z)); CDP-DG(16:1(9Z)/24:0); PA(16:0/16:1(11Z)); PGP(16:0/16:1(11Z)); PG(16:0/16:1(11Z)); Glycerone phosphate